One subsystem of Treponema_bryantii_NK4A124_[TrebryNK4A124_FD] (thh32/MiMiC2), a genome-scale metabolic model of Treponema bryantii NK4A124: 7 reactions and 2 genes.

1. D-glucose aldose-ketose-isomerase, EC 5.3.1.5
   D-Glucose <-> D-Fructose  (cytosol)
   Genes: scaffold00012_44589_45893
   KEGG R00307; MetaNetX MNXR105254

2. D-glucose aldose-ketose-isomerase, EC 5.3.1.5
   beta-D-Glucose <-> D-Fructose  (cytosol)
   Genes: scaffold00012_44589_45893

3. alpha-D-Glucose aldose-ketose-isomerase, EC 5.3.1.5
   ALPHA-D-GLUCOSE <-> D-Fructose  (cytosol)
   Genes: scaffold00012_44589_45893

4. D-xylose aldose-ketose-isomerase, EC 5.3.1.5
   Xylose <-> D-Lyxulose  (cytosol)
   Genes: scaffold00012_44589_45893
   KEGG R01432; MetaNetX MNXR105253

5. ATP:D-xylulose 5-phosphotransferase, EC 2.7.1.17
   ATP + D-Lyxulose -> H+ + ADP + D-Xylulose5-phosphate  (cytosol)
   Genes: scaffold00012_98147_99310
   KEGG R01639; MetaNetX MNXR105255

6. D-xylose aldose-ketose-isomerase, EC 5.3.1.5
   alpha-D-Xylose <-> D-Lyxulose  (cytosol)
   Genes: scaffold00012_44589_45893

7. D-xylose aldose-ketose-isomerase, EC 5.3.1.5
   beta-D-Xylose <-> D-Lyxulose  (cytosol)
   Genes: scaffold00012_44589_45893

Genes: scaffold00012_44589_45893, scaffold00012_98147_99310

Subsystem: D-xylose degradation I